AGORA2 Escherichia coli DEC6D: Reactions with no subsystem
Organism: Escherichia coli DEC6D
38 reactions and 18 genes.

1. ATP synthase (four protons for one ATP), periplasmatic
   ADP [cytosol] + 4 H+ [periplasm] + phosphate [cytosol] -> ATP [cytosol] + H2O [cytosol] + 3 H+ [cytosol]

2. cytochrome oxidase bd (ubiquinol-8: 2 protons), periplasmatic
   2 H+ [cytosol] + 0.5 O2 [cytosol] + Ubiquinol-8 [cytosol] -> H2O [cytosol] + 2 H+ [periplasm] + Ubiquinone-8 [cytosol]

3. formate dehydrogenase (quinone-8: 2 protons), periplasmatic
   Formate [cytosol] + 3 H+ [cytosol] + Ubiquinone-8 [cytosol] -> CO2 [cytosol] + 2 H+ [periplasm] + Ubiquinol-8 [cytosol]

4. FMNH2-dependent monooxygenase, EC 1.14.14.5
   Reduced FMN + Isethionic acid + O2 -> FMN + glycolaldehyde + H2O + H+ + Sulfite  (cytosol)
   Genes: BC03_RS16940 or WP_000056006.1

5. FMNH2-dependent monooxygenase (methanesulfonate), EC 1.14.14.34, 1.14.14.5, 1.14.14.
   Reduced FMN + methanesulfonate + O2 -> formaldehyde + FMN + H2O + H+ + Sulfite  (cytosol)
   Genes: BC03_RS16940 or WP_000056006.1

6. FMNH2-dependent monooxygenase (ethanesulfonate)
   ethanesulfonate + Reduced FMN + O2 -> Acetaldehyde + FMN + H2O + H+ + Sulfite  (cytosol)
   Genes: BC03_RS16940 or WP_000056006.1

7. FMNH2-dependent monooxygenase (butanesulfonate), EC 1.14.14.5
   butanesulfonate + Reduced FMN + O2 -> Butanal + FMN + H2O + H+ + Sulfite  (cytosol)
   Genes: WP_000056006.1 or BC03_RS16940

8. FMN-dependent monooxygenase (hexanesulfonate)
   Reduced FMN + hexanesulfonate + O2 -> FMN + H2O + H+ + hexanal + Sulfite  (cytosol)
   Genes: BC03_RS16940 or WP_000056006.1

9. FMNH2-dependent monooxygenase (sulfoacetate)
   Reduced FMN + O2 + sulfoacetate -> FMN + glyoxylate + H2O + H+ + Sulfite  (cytosol)
   Genes: WP_000056006.1 or BC03_RS16940

10. Fe2 NAD oxidoreductase
   2 Fe2+ + H+ + NAD+ <-> 2 Fe3+ + NADH  (cytosol)
   Genes: BC03_RS17555

11. bio1
   0.0030965 10-Formyltetrahydrofolate + 0.0030965 2-Demethylmenaquinone 8 + 0.0030965 5-Methyltetrahydrofolate + 0.0030965 acyl carrier protein + 0.025011 Peptidoglycan polymer (n subunits) + 0.0030965 Adenosylcobalamin + 0.42793 L-alanine + 0.0030965 S-Adenosyl-L-methionine + 0.2467 L-arginine + 0.20083 L-asparagine + 0.20083 L-aspartate + 40.1102 ATP + 0.0030965 calcium(2+) + 0.0030965 Chloride + 0.010648 cardiolipin (tetraoctadecanoyl, n-C18:0) + 0.010648 cardiolipin (14-methyl-hexadecanoyl, anteiso-C17) + 0.010648 cardiolipin (15-methyl-hexadecanoyl, iso-C17) + 0.0030965 CoA + 0.0030965 Co2+ + 0.025011 core oligosaccharide lipid A + 0.084104 CTP + 0.0030965 Cu2+ + 0.076147 L-cysteine + 0.015828 dATP + 0.016213 dCTP + 0.016213 dGTP + DNA replication + 0.02504 dTDP-L-rhamnose + 0.015828 dTTP + 0.0030965 FAD + 0.0030965 Fe2+ + 0.0030965 Fe3+ + 0.21909 L-glutamine + 0.21909 L-glutamate + 0.50987 Glycine + 0.0030965 Reduced glutathione + 0.13541 GTP + 35.5403 H2O + 0.079264 L-histidine + 0.2418 L-isoleucine + 0.0030965 potassium + 0.02504 KDO(2)-lipid IV(A) with laurate + 0.37539 L-leucine + 0.28544 L-lysine + 0.1278 L-methionine + 0.0030965 magnesium + 0.0030965 Mn2+ + 0.0030965 Menaquinone 8 + 0.0030965 NAD+ + 0.0030965 NADP+ + 0.010648 phosphatidylethanolamine (dioctadecanoyl, n-C18:0) + 0.010648 Phosphatidylethanolamine (14-methyl-hexadecanoyl, anteiso-C17) + 0.010648 Phosphatidylethanolamine (15-methyl-hexadecanoyl, iso-C17) + 0.010648 Phosphatidylglycerol (dioctadecanoyl, n-C18:0) + 0.010648 Phosphatidylglycerol (14-methyl-hexadecanoyl, anteiso-C17) + 0.010648 Phosphatidylglycerol (15-methyl-hexadecanoyl, iso-C17) + 0.15452 L-phenylalanine + 0.0030965 Protoheme + 0.18435 L-proline + Protein biosynthesis + 0.0030965 Putrescine + 0.0030965 Pyridoxal 5-phosphate + 0.0030965 Ubiquinone-8 + 0.0030965 Riboflavin + RNA transcription + 0.17946 L-serine + 0.0030965 Siroheme + 0.0030965 sulfate + 0.0030965 Spermidine + 0.0030965 5,6,7,8-Tetrahydrofolate + 0.0030965 Thiamine diphosphate + 0.21107 L-threonine + 0.047202 L-tryptophan + 0.12068 L-tyrosine + 0.025011 Undecaprenyl diphosphate + 0.090832 UTP + 0.35223 L-valine + 0.0030965 Zinc -> 0.025011 Peptidoglycan polymer (n-1 subunits) + 40 ADP + 0.0030965 apoprotein + Produced biomass + 0.0030965 Cobinamide + 0.0030965 5,6-Dimethylbenzimidazole + 40 H+ + 39.9969 phosphate + 0.4846 Diphosphate  (cytosol)

12. flavin reductase (NAD), EC 1.5.1.36, 1.5.1.41
   H+ + NADH + Riboflavin -> NAD+ + Reduced riboflavin  (cytosol)
   Genes: BC03_RS18805

13. frdo, EC 1.18.1.2
   Reduced ferredoxin + NADP+ -> Oxidized ferredoxin + H+ + NADPH  (cytosol)
   Genes: WP_000796332.1 or BC03_RS02180 or WP_001287026.1

14. hydrogen:ferredoxin oxidoreductase, EC 1.12.7.2
   Reduced ferredoxin -> Oxidized ferredoxin + Hydrogen  (cytosol)

15. hydrogenase (ubiquinone-8: 2 protons), periplasmatic
   Hydrogen [cytosol] + 2 H+ [cytosol] + Ubiquinone-8 [cytosol] -> 2 H+ [periplasm] + Ubiquinol-8 [cytosol]

16. Hydrogenase (menaquinone8: 2 protons), periplasmatic
   Hydrogen [cytosol] + 2 H+ [cytosol] + Menaquinone 8 [cytosol] -> 2 H+ [periplasm] + Menaquinol 8 [cytosol]

17. Cytochrome oxidase, proton pump (Menaquinol), periplasmatic
   4 H+ [cytosol] + Menaquinol 8 [cytosol] + 0.5 O2 [cytosol] -> H2O [cytosol] + 4 H+ [periplasm] + Menaquinone 8 [cytosol]

18. NADH dehydrogenase (menaquinone-8 & 0 protons), EC 1.6.5.3
   H+ + Menaquinone 8 + NADH -> Menaquinol 8 + NAD+  (cytosol)
   Genes: WP_000211045.1 or BC03_RS16160

19. cytochrome oxidase bd (menaquinol-8: 2 protons), periplasmatic
   2 H+ [cytosol] + Menaquinol 8 [cytosol] + 0.5 O2 [cytosol] -> H2O [cytosol] + 2 H+ [periplasm] + Menaquinone 8 [cytosol]

20. Dimethyl sulfoxide reductase (Menaquinol 8), EC 1.8.5.3
   Dimethyl sulfoxide + Menaquinol 8 -> Dimethyl sulfide + H2O + Menaquinone 8  (cytosol)
   Genes: BC03_RS17150 and (BC03_RS13910 or BC03_RS17145) and BC03_RS17140

21. Dimethyl sulfoxide reductase (Menaquinol), periplasmatic
   Dimethyl sulfoxide [periplasm] + Menaquinol 8 [cytosol] -> Dimethyl sulfide [periplasm] + H2O [periplasm] + Menaquinone 8 [cytosol]

22. Ammonia-forming cytochrome c nitrite reductase, periplasmic (Menaquinol), periplasmatic
   2 H+ [periplasm] + 3 Menaquinol 8 [cytosol] + Nitrite [periplasm] -> 2 H2O [periplasm] + 3 Menaquinone 8 [cytosol] + Ammonium [periplasm]

23. Nitrate reductase (Menaquinol-8), periplasmatic
   2 H+ [cytosol] + Menaquinol 8 [cytosol] + Nitrate [cytosol] -> H2O [cytosol] + 2 H+ [periplasm] + Menaquinone 8 [cytosol] + Nitrite [cytosol]

24. Cytochrome c nitrite reductase, EC 1.7.2.2
   6 Ferricytochrome c + 2 H2O + Ammonium <-> 6 Ferrocytochrome C + 8 H+ + Nitrite  (cytosol)
   Genes: BC03_RS01450

25. Respiratory nitrate reductase, periplasmic (Menaquinol), periplasmatic
   Menaquinol 8 [cytosol] + Nitrate [periplasm] -> H2O [periplasm] + Menaquinone 8 [cytosol] + Nitrite [periplasm]

26. Ammonia-forming cytochrome c nitrite reductase, periplasmic (Ubiquinol), periplasmatic
   2 H+ [periplasm] + Nitrite [periplasm] + 3 Ubiquinol-8 [cytosol] -> 2 H2O [periplasm] + Ammonium [periplasm] + 3 Ubiquinone-8 [cytosol]

27. Trimethylamine N-oxide reductase (menaquinol 8), EC 1.6.6.9
   H+ + Menaquinol 8 + Trimethylamine N-oxide -> H2O + Menaquinone 8 + trimethylamine  (cytosol)
   Genes: BC03_RS17150 and (BC03_RS13910 or BC03_RS17145) and BC03_RS17140

28. Trimethylamine N-oxide reductase menaquinol 8 (extracellular) irreversible, periplasmatic
   H+ [periplasm] + Menaquinol 8 [cytosol] + Trimethylamine N-oxide [periplasm] -> H2O [periplasm] + Menaquinone 8 [cytosol] + trimethylamine [periplasm]

29. Trimethylamine N-oxide reductase demethylmenaquinol 8 (extracellular), periplasmatic
   2-Demethylmenaquinol 8 [cytosol] + H+ [periplasm] + Trimethylamine N-oxide [periplasm] <-> 2-Demethylmenaquinone 8 [cytosol] + H2O [periplasm] + trimethylamine [periplasm]

30. Hydrogenase (Demethylmenaquinone-8: 2 protons), EC 1.12.99.6
   2-Demethylmenaquinone 8 + Hydrogen -> 2-Demethylmenaquinol 8  (cytosol)
   Genes: (BC03_RS06560 or BC03_RS16765) and (BC03_RS06545 or BC03_RS16770)

31. Dimethyl sulfoxide reductase (Demethylmenaquinol 8), EC 1.8.5.3
   2-Demethylmenaquinol 8 + Dimethyl sulfoxide -> 2-Demethylmenaquinone 8 + Dimethyl sulfide + H2O  (cytosol)
   Genes: BC03_RS17140 and BC03_RS17150 and (BC03_RS13910 or BC03_RS17145)

32. NADH dehydrogenase (demethylmenaquinone-8 & 0 protons), EC 1.6.5.3
   2-Demethylmenaquinone 8 + H+ + NADH -> 2-Demethylmenaquinol 8 + NAD+  (cytosol)
   Genes: BC03_RS16160 or WP_000211045.1

33. Dimethyl sulfoxide reductase (2-demethylmenaquinone), periplasmatic
   2-Demethylmenaquinol 8 [cytosol] + Dimethyl sulfoxide [periplasm] -> 2-Demethylmenaquinone 8 [cytosol] + Dimethyl sulfide [periplasm] + H2O [periplasm]

34. Trimethylamine N-oxide reductase (demethylmenaquinol 8), EC 1.6.6.9
   2-Demethylmenaquinol 8 + H+ + Trimethylamine N-oxide -> 2-Demethylmenaquinone 8 + H2O + trimethylamine  (cytosol)
   Genes: (BC03_RS17145 or BC03_RS13910) and BC03_RS17150 and BC03_RS17140

35. NADH dehydrogenase (ubiquinone-8 ), EC 1.6.5.3
   H+ + NADH + Ubiquinone-8 -> NAD+ + Ubiquinol-8  (cytosol)
   Genes: WP_000211045.1 or BC03_RS16160

36. NADH dehydrogenase (ubiquinone-8 & 3.5 protons), periplasmatic
   4.5 H+ [cytosol] + NADH [cytosol] + Ubiquinone-8 [cytosol] -> 3.5 H+ [periplasm] + NAD+ [cytosol] + Ubiquinol-8 [cytosol]

37. Nitrate reductase (Ubiquinol-8), periplasmatic
   2 H+ [cytosol] + Nitrate [cytosol] + Ubiquinol-8 [cytosol] -> H2O [cytosol] + 2 H+ [periplasm] + Nitrite [cytosol] + Ubiquinone-8 [cytosol]

38. Respiratory nitrate reductase, periplasmic (Ubiquinol), periplasmatic
   Nitrate [periplasm] + Ubiquinol-8 [cytosol] -> H2O [periplasm] + Nitrite [periplasm] + Ubiquinone-8 [cytosol]